A KEGG organism pathway
Organism: Mus musculus (house mouse) (Eukaryotes > Animals > Mammals > Rodents) (part 10 of 15)

Further reactions:
  L-Proline <=> Hydroxyproline. L-Proline + 2-Oxoglutarate + Oxygen <=> Hydroxyproline + Succinate + CO2 (R01252, EC 1.14.11.2). Catalysed by prolyl 4-hydroxylase: P4ha1 (18451), P4ha2 (18452), P4ha3 (320452).
  Hydroxyproline <=> L-1-Pyrroline-3-hydroxy-5-carboxylate. Hydroxyproline + NAD+ <=> L-1-Pyrroline-3-hydroxy-5-carboxylate + NADH + H+ (R03291, EC 1.5.1.2). Catalysed by pyrroline-5-carboxylate reductase: Pycr1, Pycr3, Pycr2.
  Hydroxyproline <=> L-1-Pyrroline-3-hydroxy-5-carboxylate. Hydroxyproline + NADP+ <=> L-1-Pyrroline-3-hydroxy-5-carboxylate + NADPH + H+ (R03293, EC 1.5.1.2). Catalysed by pyrroline-5-carboxylate reductase: Pycr1, Pycr3, Pycr2.
  Hydroxyproline <=> L-1-Pyrroline-3-hydroxy-5-carboxylate. Hydroxyproline + Quinone <=> L-1-Pyrroline-3-hydroxy-5-carboxylate + Hydroquinone (R03295, EC 1.5.5.3). Catalysed by hydroxyproline dehydrogenase: Prodh2 (56189).
  alpha-D-Ribose 1-phosphate <=> D-Ribose 5-phosphate (R01057, EC 5.4.2.2, 5.4.2.7). Catalysed by phosphoglucomutase: Pgm1; phosphoglucomutase / phosphopentomutase: Pgm2.
  UMP <=> UTP. UTP + H2O <=> UMP + Diphosphate (R00662, EC 3.6.1.9). Catalysed by ectonucleotide pyrophosphatase/phosphodiesterase family member 1/3: Enpp1, Enpp3.
  UMP <=> Uridine. UMP + H2O <=> Uridine + Orthophosphate (R00963, EC 3.1.3.5). Catalysed by 5'-nucleotidase: Nt5m, Nt5c1a, Nt5c, Nt5el, Nt5c1b, Nt5c2; 5'-nucleotidase: Nt5e.
  UMP <=> Uridine. UTP + Uridine <=> UDP + UMP (R00967). Catalysed by uridine kinase: Uck1, Uckl1, Uck2.
  UMP <=> Uridine. GTP + Uridine <=> GDP + UMP (R00968, EC 2.7.1.48). Catalysed by uridine kinase: Uck1, Uckl1, Uck2.
  UMP <=> Uridine. ITP + Uridine <=> IDP + UMP (R00970). Catalysed by uridine kinase: Uck1, Uckl1, Uck2.
  UMP <=> Uridine. dGTP + Uridine <=> dGDP + UMP (R01880). Catalysed by uridine kinase: Uck1, Uckl1, Uck2.
  UMP <=> Uridine. dTTP + Uridine <=> dTDP + UMP (R02097). Catalysed by uridine kinase: Uck1, Uckl1, Uck2.
  UMP <=> Uridine. dCTP + Uridine <=> dCDP + UMP (R02327). Catalysed by uridine kinase: Uck1, Uckl1, Uck2.
  UMP <=> Uridine. dUTP + Uridine <=> dUDP + UMP (R02332). Catalysed by uridine kinase: Uck1, Uckl1, Uck2.
  Riboflavin <=> FMN. FMN + H2O <=> Riboflavin + Orthophosphate (R00548, EC 3.1.3.2). Catalysed by tartrate-resistant acid phosphatase type 5: Acp5 (11433); low molecular weight phosphotyrosine protein phosphatase: Acp1; lysosomal acid phosphatase: Acp2 (11432).
  FAD <=> FMN. FAD + H2O <=> AMP + FMN (R00160, EC 3.6.1.9). Catalysed by ectonucleotide pyrophosphatase/phosphodiesterase family member 1/3: Enpp1, Enpp3.
  Thiamin diphosphate <=> Thiamin monophosphate. Thiamin diphosphate + H2O <=> Thiamin monophosphate + Orthophosphate (R00615, EC 3.6.1.15). Catalysed by nucleoside-triphosphatase: Ntpcr.
  Thiamin diphosphate <=> Thiamin triphosphate. Thiamin triphosphate + H2O <=> Thiamin diphosphate + Orthophosphate (R00618, EC 3.6.1.28). Catalysed by thiamine-triphosphatase: Thtpa (105663).
  Thiamin diphosphate <=> Thiamin triphosphate. Thiamin diphosphate + ADP <=> Thiamin triphosphate + AMP (R11319, EC 2.7.4.3). Catalysed by adenylate kinase: Ak1, Ak2, Ak4, Ak5, Ak8, Ak7.
  1-Phosphatidyl-D-myo-inositol <=> Inositol 1-phosphate. 1-Phosphatidyl-D-myo-inositol + H2O <=> Inositol 1-phosphate + 1,2-Diacyl-sn-glycerol (R03332, EC 3.1.4.11). Catalysed by phosphatidylinositol phospholipase C, gamma-1: Plcg1; phosphatidylinositol phospholipase C, delta: Plcd1, Plcd4, Plcd3; phosphatidylinositol phospholipase C, beta: Plcb1, Plcb2, Plcb3, Plcb4; phosphatidylinositol phospholipase C, gamma-2: Plcg2; phosphatidylinositol phospholipase C, epsilon: Plce1; phosphatidylinositol phospholipase C, zeta: Plcz1; phosphatidylinositol phospholipase C, eta: Plch1, Plch2.
  Inositol 1-phosphate <=> myo-Inositol. Inositol 1-phosphate + H2O <=> myo-Inositol + Orthophosphate (R01185, EC 3.1.3.25). Catalysed by myo-inositol-1(or 4)-monophosphatase: Impa2, Impa1.
  myo-Inositol + CDP-diacylglycerol <=> 1-Phosphatidyl-D-myo-inositol. CDP-diacylglycerol + myo-Inositol <=> CMP + 1-Phosphatidyl-D-myo-inositol (R01802, EC 2.7.8.11). Catalysed by CDP-diacylglycerol--inositol 3-phosphatidyltransferase: Cdipt (52858).
  1-Phosphatidyl-D-myo-inositol <=> 1-Phosphatidyl-1D-myo-inositol 3-phosphate. ATP + 1-Phosphatidyl-D-myo-inositol <=> ADP + 1-Phosphatidyl-1D-myo-inositol 3-phosphate (R03362, EC 2.7.1.137, 2.7.1.154). Catalysed by phosphatidylinositol 3-kinase: Pik3c3 (225326); phosphatidylinositol-4-phosphate 3-kinase: Pik3c2a (18704), Pik3c2g (18705), Pik3c2b (240752).
  1-Phosphatidyl-D-myo-inositol <=> 1-Phosphatidyl-1D-myo-inositol 3-phosphate. 1-Phosphatidyl-1D-myo-inositol 3-phosphate + H2O <=> 1-Phosphatidyl-D-myo-inositol + Orthophosphate (R03363, EC 3.1.3.64, 3.1.3.67). Catalysed by myotubularin: Mtm1 (17772); phosphatidylinositol-3,4,5-trisphosphate 3-phosphatase and dual-specificity protein phosphatase PTEN: Pten (19211).
  1-Phosphatidyl-D-myo-inositol <=> 1-Phosphatidyl-1D-myo-inositol 4-phosphate. 1-Phosphatidyl-1D-myo-inositol 4-phosphate + H2O <=> 1-Phosphatidyl-D-myo-inositol + Orthophosphate (R11680, EC 3.1.3.-). Catalysed by phosphatidylinositol 4-phosphatase: Sacm1l (83493); phosphatidylinositol 4-phosphatase: Inpp5f (101490).
  1-Phosphatidyl-1D-myo-inositol 4-phosphate <=> 1-Phosphatidyl-D-myo-inositol 4,5-bisphosphate. 1-Phosphatidyl-D-myo-inositol 4,5-bisphosphate + H2O <=> 1-Phosphatidyl-1D-myo-inositol 4-phosphate + Orthophosphate (R04404, EC 3.1.3.36). Catalysed by inositol polyphosphate 5-phosphatase INPP5B/F: Inpp5b (16330), Ocrl (320634); inositol polyphosphate 5-phosphatase INPP5E: Inpp5e (64436); synaptojanin: Synj1 (104015), Synj2 (20975).
  1-Phosphatidyl-1D-myo-inositol 4-phosphate <=> 1-Phosphatidyl-1D-myo-inositol 3,4-bisphosphate. ATP + 1-Phosphatidyl-1D-myo-inositol 4-phosphate <=> ADP + 1-Phosphatidyl-1D-myo-inositol 3,4-bisphosphate (R05795, EC 2.7.1.154). Catalysed by phosphatidylinositol-4-phosphate 3-kinase: Pik3c2a, Pik3c2g, Pik3c2b.
  1-Phosphatidyl-1D-myo-inositol 3,4-bisphosphate <=> 1-Phosphatidyl-1D-myo-inositol 3-phosphate. 1-Phosphatidyl-1D-myo-inositol 3,4-bisphosphate + H2O <=> 1-Phosphatidyl-1D-myo-inositol 3-phosphate + Orthophosphate (R07299, EC 3.1.3.66). Catalysed by inositol polyphosphate-4-phosphatase: Inpp4b, Inpp4a.
  (GlcN)1 (Ino-P)1 <=> 6-(alpha-D-glucosaminyl)-1D-myo-inositol. G00144 + H2O <=> 6-(alpha-D-glucosaminyl)-1D-myo-inositol + Phosphatidate (R06623, EC 3.1.4.50). Catalysed by glycosylphosphatidylinositol phospholipase D: Gpld1 (14756).
  (GlcN)1 (Ino(acyl)-P)1 (Man)3 (EtN)1 (P)1 <=> (GlcN)1 (Ino(acyl)-P)1 (Man)4 (EtN)1 (P)1. Dolichyl phosphate D-mannose + G00149 <=> Dolichyl phosphate + G00140 (R07129, EC 2.4.1.-). Catalysed by GPI mannosyltransferase 4: Pigz (239827).
  (GlcN)1 (Ino(acyl)-P)1 (Man)4 (EtN)1 (P)1 <=> (GlcN)1 (Ino(acyl)-P)1 (Man)4 (EtN)2 (P)2. Phosphatidylethanolamine + G00140 <=> 1,2-Diacyl-sn-glycerol + G00141 (R05923, EC 2.7.-.-). Catalysed by GPI ethanolamine phosphate transferase 2/3 subunit F: Pigf; GPI ethanolamine phosphate transferase 3 subunit O: Pigo.
  (GlcN)1 (Ino(acyl)-P)1 (Man)4 (EtN)2 (P)2 <=> (GlcN)1 (Ino(acyl)-P)1 (Man)4 (EtN)3 (P)3. Phosphatidylethanolamine + G00141 <=> 1,2-Diacyl-sn-glycerol + G00151 (R05924, EC 2.7.-.-). Catalysed by GPI ethanolamine phosphate transferase 2/3 subunit F: Pigf; ethanolamine phosphate transferase 2 subunit G: Pigg.
  Menaquinone <=> Menaquinol. Menaquinone + H+ + NADH <=> Menaquinol + NAD+ (R02964, EC 1.6.5.2). Catalysed by NAD(P)H dehydrogenase (quinone): Nqo1 (18104).
  2-Polyprenyl-6-methoxyphenol <=> 2-Polyprenyl-6-methoxy-1,4-benzoquinone. 2-Polyprenyl-6-methoxyphenol + Oxygen <=> 2-Polyprenyl-6-methoxy-1,4-benzoquinone + H2O (R08773, EC 1.14.13.-). Catalysed by 4-hydroxy-3-polyprenylbenzoate 5-hydroxylase / 2-methoxy-6-polyprenylphenol 4-hydroxylase: Coq6.
  2-Polyprenyl-6-methoxy-1,4-benzoquinone <=> 2-Polyprenyl-3-methyl-6-methoxy-1,4-benzoquinone. 2-Polyprenyl-6-methoxy-1,4-benzoquinone + S-Adenosyl-L-methionine <=> 2-Polyprenyl-3-methyl-6-methoxy-1,4-benzoquinone + S-Adenosyl-L-homocysteine (R08774). Catalysed by 2-methoxy-6-polyprenyl-1,4-benzoquinol methylase: Coq5.
  2-Polyprenyl-3-methyl-6-methoxy-1,4-benzoquinone <=> 2-Polyprenyl-3-methyl-5-hydroxy-6-methoxy-1,4-benzoquinone. 2-Polyprenyl-3-methyl-6-methoxy-1,4-benzoquinone + Reduced acceptor + Oxygen <=> 2-Polyprenyl-3-methyl-5-hydroxy-6-methoxy-1,4-benzoquinone + Acceptor + H2O (R08775, EC 1.14.13.-). Catalysed by 3-demethoxyubiquinol 3-hydroxylase: Coq7.
  L-Homocysteine <=> L-Methionine. S-Methyl-L-methionine + L-Homocysteine <=> 2 L-Methionine (R11063, EC 2.1.1.10). Catalysed by homocysteine S-methyltransferase: Bhmt2 (64918).
  UDP-glucose <=> D-Glucose 1-phosphate. UDP-glucose + H2O <=> UMP + D-Glucose 1-phosphate (R00287, EC 3.6.1.9). Catalysed by ectonucleotide pyrophosphatase/phosphodiesterase family member 1/3: Enpp1, Enpp3.
  Sucrose <=> D-Glucose + D-Fructose. Sucrose + H2O <=> D-Fructose + D-Glucose (R00801, EC 3.2.1.10, 3.2.1.20, 3.2.1.48). Catalysed by sucrase-isomaltase: Sis; maltase-glucoamylase: Mgam; lysosomal alpha-glucosidase: Gaa (14387); neutral alpha-glucosidase C: Ganc (76051).
  D-Glucose 1-phosphate <=> alpha-D-Glucose 1,6-bisphosphate. 3-Phospho-D-glyceroyl phosphate + D-Glucose 1-phosphate <=> 3-Phospho-D-glycerate + alpha-D-Glucose 1,6-bisphosphate (R01660, EC 2.7.1.106). Catalysed by glucose-1,6-bisphosphate synthase: Pgm2l1 (70974).
  alpha,alpha-Trehalose <=> D-Glucose. alpha,alpha-Trehalose + H2O <=> 2 D-Glucose (R00010, EC 3.2.1.28). Catalysed by alpha,alpha-trehalase: Treh (58866).
  UDP-glucuronate <=> D-Glucuronate. UDP-glucuronate + H2O <=> UDP + D-Glucuronate (R08615, EC 2.4.1.17). Catalysed by glucuronosyltransferase: Ugt2b38, Ugt2b34, Ugt2b37, Ugt1a2, Ugt2b5, Ugt2b36, Ugt2b35, Ugt1a10, Ugt1a7c, Ugt1a5, Ugt1a9, Ugt1a6b, Ugt1a1, Ugt2a2, Ugt1a8, Ugt2b1, Ugt2a3, Ugt2a1, Ugt1a6a.
  D-Glucuronolactone <=> D-Glucarate. D-Glucuronolactone + NAD+ + 2 H2O <=> D-Glucarate + NADH + H+ (R02957, EC 1.2.1.3). Catalysed by aldehyde dehydrogenase (NAD+): Aldh2, Aldh3a2, Aldh1b1; aldehyde dehydrogenase family 9 member A1: Aldh9a1; aldehyde dehydrogenase family 7 member A1: Aldh7a1.
  L-Arabitol <=> L-Arabinose. L-Arabitol + NAD+ <=> L-Arabinose + NADH + H+ (R01758, EC 1.1.1.21). Catalysed by aldehyde reductase: Akr1b1 (11677), Akr1b7 (11997), Akr1b8 (14187), Akr1b10 (67861).
  L-Arabitol <=> L-Arabinose. L-Arabitol + NADP+ <=> L-Arabinose + NADPH + H+ (R01759, EC 1.1.1.21). Catalysed by aldehyde reductase: Akr1b1, Akr1b7, Akr1b8, Akr1b10.
  (GlcNAc)3 (Man)3 (Asn)1 <=> (GlcNAc)3 (LFuc)1 (Man)3 (Asn)1. GDP-L-fucose + G00014 <=> GDP + G10770 (R09319, EC 2.4.1.68). Catalysed by glycoprotein 6-alpha-L-fucosyltransferase: Fut8.
  (Gal)1 (GlcNAc)3 (LFuc)1 (Man)3 (Asn)1 <=> (Gal)1 (GlcNAc)2 (LFuc)1 (Man)3 (Asn)1. G13057 + H2O <=> N-Acetyl-D-glucosamine + G13058 (R09323, EC 3.2.1.52). Catalysed by hexosaminidase: Hexd (238023).
  Indole-3-acetaldehyde <=> Indole-3-acetate. Indole-3-acetaldehyde + NAD+ + H2O <=> Indole-3-acetate + NADH + H+ (R02678, EC 1.2.1.3). Catalysed by aldehyde dehydrogenase (NAD+): Aldh2, Aldh3a2, Aldh1b1; aldehyde dehydrogenase family 9 member A1: Aldh9a1; aldehyde dehydrogenase family 7 member A1: Aldh7a1.
  L-Tryptophan <=> Indolepyruvate. L-Tryptophan + H2O + Oxygen <=> Indolepyruvate + Ammonia + Hydrogen peroxide (R00677, EC 1.4.3.2). Catalysed by L-amino-acid oxidase: Il4i1b, Lao1, Il4i1, 4930438A08Rik.
  3,4-Dihydroxyphenylacetaldehyde <=> 3,4-Dihydroxyphenylacetate. 3,4-Dihydroxyphenylacetaldehyde + NAD+ + H2O <=> 3,4-Dihydroxyphenylacetate + NADH + H+ (R03300, EC 1.2.1.5). Catalysed by aldehyde dehydrogenase (NAD(P)+): Aldh3a1, Aldh3b2, Aldh3b1, Aldh3b3.
  3,4-Dihydroxyphenylacetaldehyde <=> 3,4-Dihydroxyphenylacetate. 3,4-Dihydroxyphenylacetaldehyde + NADP+ + H2O <=> 3,4-Dihydroxyphenylacetate + NADPH + H+ (R03302, EC 1.2.1.5). Catalysed by aldehyde dehydrogenase (NAD(P)+): Aldh3a1, Aldh3b2, Aldh3b1, Aldh3b3.
  L-Formylkynurenine <=> Formylanthranilate. L-Formylkynurenine + H2O <=> Formylanthranilate + L-Alanine (R03936, EC 3.7.1.3). Catalysed by kynureninase: Kynu.
  Formylanthranilate <=> Anthranilate. Formylanthranilate + H2O <=> Formate + Anthranilate (R00988, EC 3.5.1.9). Catalysed by arylformamidase: Afmid.
  Anthranilate <=> L-Kynurenine. L-Kynurenine + H2O <=> Anthranilate + L-Alanine (R00987, EC 3.7.1.3). Catalysed by kynureninase: Kynu.
  L-Kynurenine <=> 4-(2-Aminophenyl)-2,4-dioxobutanoate. L-Kynurenine + 2-Oxoglutarate <=> 4-(2-Aminophenyl)-2,4-dioxobutanoate + L-Glutamate (R01956, EC 2.6.1.7). Catalysed by kynurenine---oxoglutarate transaminase / cysteine-S-conjugate beta-lyase / glutamine---phenylpyruvate transaminase: Kyat3, Kyat1; kynurenine/2-aminoadipate aminotransferase: Aadat.
  3-Hydroxyanthranilate <=> Cinnavalininate. 2 3-Hydroxyanthranilate + 4 Oxygen <=> Cinnavalininate + 2 Superoxide + 2 Hydrogen peroxide + 2 H+ (R02670, EC 1.11.1.6). Catalysed by catalase: Cat.
  Nicotinate D-ribonucleotide <=> Nicotinate. Nicotinate D-ribonucleotide + Diphosphate + ADP + Orthophosphate <=> Nicotinate + 5-Phospho-alpha-D-ribose 1-diphosphate + ATP + H2O + H+ (R01724, EC 6.3.4.21). Catalysed by nicotinate phosphoribosyltransferase: Naprt (223646).
  Nicotinamide <=> 1-Methylnicotinamide. S-Adenosyl-L-methionine + Nicotinamide + H+ <=> S-Adenosyl-L-homocysteine + 1-Methylnicotinamide (R01269, EC 2.1.1.1). Catalysed by nicotinamide N-methyltransferase: Nnmt (18113).
  1-Methylnicotinamide <=> N1-Methyl-4-pyridone-5-carboxamide. 1-Methylnicotinamide + Oxygen + H2O <=> N1-Methyl-4-pyridone-5-carboxamide + Hydrogen peroxide + H+ (R04085, EC 1.2.3.1). Catalysed by aldehyde oxidase: Aox1, Aox2, Aox3, Aox4.
  1-Methylnicotinamide <=> N1-Methyl-2-pyridone-5-carboxamide. 1-Methylnicotinamide + Oxygen + H2O <=> N1-Methyl-2-pyridone-5-carboxamide + Hydrogen peroxide + H+ (R08408, EC 1.2.3.1). Catalysed by aldehyde oxidase: Aox1, Aox2, Aox3, Aox4.
  Nicotinate D-ribonucleotide <=> Deamino-NAD+. Deamino-NAD+ + H2O <=> AMP + Nicotinate D-ribonucleotide (R03004, EC 3.6.1.22, 3.6.1.9). Catalysed by ectonucleotide pyrophosphatase/phosphodiesterase family member 1/3: Enpp1, Enpp3; NAD+ diphosphatase: Nudt13 (67725), Nudt12 (67993).
  Nicotinate D-ribonucleotide <=> Nicotinate D-ribonucleoside. Nicotinate D-ribonucleotide + H2O <=> Nicotinate D-ribonucleoside + Orthophosphate (R03346, EC 3.1.3.5). Catalysed by 5'-nucleotidase: Nt5m, Nt5c1a, Nt5c, Nt5el, Nt5c1b, Nt5c2; 5'-nucleotidase: Nt5e.
  Nicotinate D-ribonucleoside <=> Nicotinate. Nicotinate D-ribonucleoside + Orthophosphate <=> Nicotinate + alpha-D-Ribose 1-phosphate + H+ (R02295, EC 2.4.2.1). Catalysed by purine-nucleoside phosphorylase: Pnp, Pnp2.
  Nicotinate D-ribonucleotide <=> Nicotinate D-ribonucleoside. Nicotinate D-ribonucleotide + ADP <=> Nicotinate D-ribonucleoside + ATP (R03347, EC 2.7.1.173). Catalysed by nicotinamide/nicotinate riboside kinase: Nmrk1 (225994), Nmrk2 (69564).
  NAD+ <=> Nicotinamide. NAD+ + H2O <=> Nicotinamide + ADP-ribose (R00102, EC 3.2.2.5, 3.2.2.6). Catalysed by ADP-ribosyl cyclase 1: Bst1 (12182), Cd38 (12494); ADP-ribosyltransferase 2 / NAD+ glycohydrolase: Art2a (11871), Art2b (11872); NAD(+) hydrolase SARM1: Sarm1 (237868).
  NAD+ <=> NADP+. ATP + NAD+ <=> ADP + NADP+ (R00104, EC 2.7.1.23). Catalysed by NAD+ kinase: Nadk (192185), Nadk2 (68646).
  NAD+ <=> Nicotinamide. NAD+ + Histone N6-acetyl-L-lysine + H2O <=> Nicotinamide + Histone-L-lysine + O-Acetyl-ADP-ribose + H+ (R10633, EC 2.3.1.286). Catalysed by NAD-dependent protein deacetylase sirtuin 1: Sirt1 (93759); NAD-dependent protein deacetylase sirtuin 2: Sirt2 (64383); NAD-dependent protein deacetylase sirtuin 3: Sirt3 (64384); NAD-dependent protein deacetylase/lipoamidase sirtuin 4: Sirt4 (75387); NAD-dependent protein deacetylase sirtuin 5: Sirt5 (68346); NAD-dependent protein deacetylase sirtuin 6: Sirt6 (50721); NAD-dependent protein deacetylase sirtuin 7: Sirt7 (209011).
  NAD+ <=> Nicotinamide. NAD+ + Protein N6-acetyl-L-lysine + H2O <=> Nicotinamide + Protein lysine + O-Acetyl-ADP-ribose + H+ (R10634, EC 2.3.1.286). Catalysed by NAD-dependent protein deacetylase sirtuin 1: Sirt1; NAD-dependent protein deacetylase sirtuin 2: Sirt2; NAD-dependent protein deacetylase sirtuin 3: Sirt3; NAD-dependent protein deacetylase/lipoamidase sirtuin 4: Sirt4; NAD-dependent protein deacetylase sirtuin 5: Sirt5; NAD-dependent protein deacetylase sirtuin 6: Sirt6; NAD-dependent protein deacetylase sirtuin 7: Sirt7.
  NAD+ <=> NADP+. NADPH + NAD+ + H+ <=> NADP+ + NADH + H+ (R13176, EC 7.1.1.1). Catalysed by proton-translocating NAD(P)+ transhydrogenase: Nnt (18115).
  dGDP <=> dGTP. dGTP + Pyruvate <=> dGDP + Phosphoenolpyruvate (R01858, EC 2.7.1.40). Catalysed by pyruvate kinase: Pkm; pyruvate kinase isozymes R/L: Pklr.
  dGDP <=> dGMP. ATP + dGMP <=> ADP + dGDP (R02090, EC 2.7.4.8). Catalysed by guanylate kinase: Guk1.
  dCDP <=> dCMP. ATP + dCMP <=> ADP + dCDP (R01665, EC 2.7.4.14). Catalysed by UMP-CMP kinase: Cmpk1; UMP-CMP kinase 2, mitochondrial: Cmpk2.
  dCDP <=> dCMP. dCDP + H2O <=> dCMP + Orthophosphate (R01667, EC 3.6.1.12). Catalysed by dCTP diphosphatase: Dctpp1.
  Links Enzyme N6-(lipoyl)lysine + 4-Methyl-2-oxopentanoate and [Dihydrolipoyllysine-residue (2-methylpropanoyl)transferase] S-(3-methylbutanoyl)dihydrolipoyllysine. 4-Methyl-2-oxopentanoate + Enzyme N6-(lipoyl)lysine <=> [Dihydrolipoyllysine-residue (2-methylpropanoyl)transferase] S-(3-methylbutanoyl)dihydrolipoyllysine + CO2 (R01702, EC 1.2.4.4). Catalysed by 2-oxoisovalerate dehydrogenase E1 component subunit alpha: Bckdha; 2-oxoisovalerate dehydrogenase E1 component subunit beta: Bckdhb.
  L-Arginine <=> N(omega)-Hydroxyarginine. L-Arginine + Oxygen + NADPH + H+ <=> N(omega)-Hydroxyarginine + NADP+ + H2O (R00558, EC 1.14.13.39). Catalysed by nitric-oxide synthase, brain: Nos1 (18125); nitric-oxide synthase, inducible: Nos2 (18126); nitric-oxide synthase, endothelial: Nos3 (18127).
  N(omega)-Hydroxyarginine <=> Nitric oxide. NADPH + 2 N(omega)-Hydroxyarginine + 2 Oxygen + H+ <=> NADP+ + 2 Nitric oxide + 2 L-Citrulline + 2 H2O (R00111, EC 1.14.13.39). Catalysed by nitric-oxide synthase, brain: Nos1; nitric-oxide synthase, inducible: Nos2; nitric-oxide synthase, endothelial: Nos3.
  4-Guanidinobutanoate <=> 4-Aminobutanoate. L-Arginine + 4-Aminobutanoate <=> L-Ornithine + 4-Guanidinobutanoate (R01989, EC 2.1.4.1). Catalysed by glycine amidinotransferase: Gatm.
  4-Aminobutanoate <=> Homocarnosine. ATP + L-Histidine + 4-Aminobutanoate <=> ADP + Orthophosphate + Homocarnosine (R01991, EC 6.3.2.11). Catalysed by carnosine synthase: Carns1.
  4-Aminobutanoate <=> Homocarnosine. Homocarnosine + H2O <=> 4-Aminobutanoate + L-Histidine (R01992, EC 3.4.13.18, 3.4.13.20). Catalysed by beta-Ala-His dipeptidase: Cndp1; cytosolic nonspecific dipeptidase: Cndp2.
  4-Guanidinobutanoate <=> 4-Aminobutanoate. 4-Guanidinobutanoate + H2O <=> 4-Aminobutanoate + Urea (R01990, EC 3.5.3.7). Catalysed by taurocyamine/4-guanidinobutanoate/3-guanidinopropanoate hydrolase: Agmat (75986).
  D-Arginine <=> 5-Guanidino-2-oxopentanoate. D-Arginine + H2O + Oxygen <=> 5-Guanidino-2-oxopentanoate + Ammonia + Hydrogen peroxide (R02923, EC 1.4.3.3). Catalysed by D-amino-acid oxidase: Dao.
  L-Citrulline <=> L-Arginine. 2 L-Arginine + 4 Oxygen + 3 NADPH + 3 H+ <=> 2 Nitric oxide + 2 L-Citrulline + 3 NADP+ + 4 H2O (R00557, EC 1.14.13.39). Catalysed by nitric-oxide synthase, brain: Nos1; nitric-oxide synthase, inducible: Nos2; nitric-oxide synthase, endothelial: Nos3.
  Pyridoxal phosphate <=> Pyridoxamine phosphate. Pyridoxamine phosphate + H2O + Oxygen <=> Pyridoxal phosphate + Ammonia + Hydrogen peroxide (R00277, EC 1.4.3.5). Catalysed by pyridoxamine 5'-phosphate oxidase: Pnpo.
  Pyridoxamine phosphate <=> Pyridoxamine. ATP + Pyridoxamine <=> ADP + Pyridoxamine phosphate (R02493, EC 2.7.1.35). Catalysed by pyridoxine kinase: Pdxk.
  Pyridoxamine phosphate <=> Pyridoxamine. Pyridoxamine + Orthophosphate <=> Pyridoxamine phosphate + H2O (R02494, EC 3.1.3.74). Catalysed by pyridoxal phosphatase: Pdxp; pyridoxal phosphate phosphatase PHOSPHO2: Phospho2.
  D-Gluconic acid <=> D-Glucono-1,5-lactone. D-Glucono-1,5-lactone + H2O <=> D-Gluconic acid (R01519, EC 3.1.1.17). Catalysed by gluconolactonase: Rgn.
  D-Gluconic acid <=> 6-Phospho-D-gluconate. ATP + D-Gluconic acid <=> ADP + 6-Phospho-D-gluconate (R01737, EC 2.7.1.12). Catalysed by gluconokinase: Idnk (75731).
  Tryptamine <=> Indole-3-acetaldehyde. Tryptamine + H2O + Oxygen <=> Indole-3-acetaldehyde + Ammonia + Hydrogen peroxide (R02173, EC 1.4.3.22, 1.4.3.4). Catalysed by monoamine oxidase: Maob, Maoa; diamine oxidase: Aoc1l1 (243376), Aoc1l3 (243377), Aoc1l2 (69761), Aoc1 (76507).
  Tryptamine <=> N-Methyltryptamine. S-Adenosyl-L-methionine + Tryptamine <=> S-Adenosyl-L-homocysteine + N-Methyltryptamine (R02174, EC 2.1.1.49). Catalysed by methyltransferase: Inmt (21743).
  Pregnenolone <=> 3beta-Hydroxypregn-5-en-20-one sulfate. Pregnenolone + Sulfate <=> 3beta-Hydroxypregn-5-en-20-one sulfate + H2O (R08942, EC 3.1.6.2). Catalysed by steryl-sulfatase: Sts.
  Pregnenolone <=> 3beta-Hydroxypregn-5-en-20-one sulfate. Pregnenolone + 3'-Phosphoadenylyl sulfate <=> 3beta-Hydroxypregn-5-en-20-one sulfate + Adenosine 3',5'-bisphosphate (R08978, EC 2.8.2.2). Catalysed by alcohol sulfotransferase: Sult2b1.
  17alpha-Hydroxyprogesterone <=> Androstenedione. 17alpha-Hydroxyprogesterone + [Reduced NADPH---hemoprotein reductase] + Oxygen <=> Androstenedione + Acetate + [Oxidized NADPH---hemoprotein reductase] + H2O (R08518, EC 1.14.14.32). Catalysed by steroid 17alpha-monooxygenase / 17alpha-hydroxyprogesterone deacetylase: Cyp17a1.
  Androstenedione <=> 11beta-Hydroxyandrost-4-ene-3,17-dione. 2 Reduced adrenal ferredoxin + Androstenedione + Oxygen + 2 H+ <=> 11beta-Hydroxyandrost-4-ene-3,17-dione + 2 Oxidized adrenal ferredoxin + H2O (R02725, EC 1.14.15.4). Catalysed by steroid 11beta-monooxygenase: Cyp11b1, Cyp11b2.
  11beta-Hydroxyandrost-4-ene-3,17-dione <=> Adrenosterone. 11beta-Hydroxyandrost-4-ene-3,17-dione + NADP+ <=> Adrenosterone + NADPH + H+ (R04758, EC 1.1.1.146). Catalysed by corticosteroid 11-beta-dehydrogenase isozyme 1: Hsd11b1.
  Androstenedione <=> 5alpha-Androstane-3,17-dione. 5alpha-Androstane-3,17-dione + NADP+ <=> Androstenedione + NADPH + H+ (R10242, EC 1.3.1.22). Catalysed by 3-oxo-5-alpha-steroid 4-dehydrogenase 1: Srd5a1; 3-oxo-5-alpha-steroid 4-dehydrogenase 2: Srd5a2; 3-oxo-5-alpha-steroid 4-dehydrogenase 3 / polyprenol reductase: Srd5a3.
  5alpha-Androstane-3,17-dione <=> Dihydrotestosterone. 5alpha-Androstane-3,17-dione + NADPH + H+ <=> Dihydrotestosterone + NADP+ (R13220, EC 1.1.1.64). Catalysed by testosterone 17beta-dehydrogenase (NADP+): Hsd17b3.
  Androsterone <=> 5alpha-Androstane-3,17-dione. Androsterone + NAD+ <=> 5alpha-Androstane-3,17-dione + NADH + H+ (R02476, EC 1.1.1.239, 1.1.1.-). Catalysed by 17beta-estradiol 17-dehydrogenase / all-trans-retinol dehydrogenase (NAD+) / 3alpha(17beta)-hydroxysteroid dehydrogenase (NAD+): Hsd17b6; 11-cis-retinol dehydrogenase / 3alpha-hydroxysteroid dehydrogenase: Rdh5; retinol dehydrogenase / 3alpha-hydroxysteroid dehydrogenase: Dhrs9.
  Androsterone <=> Androsterone glucuronide. Androsterone + UDP-glucuronate <=> Androsterone glucuronide + UDP (R02478, EC 2.4.1.17). Catalysed by glucuronosyltransferase: Ugt2b38, Ugt2b34, Ugt2b37, Ugt1a2, Ugt2b5, Ugt2b36, Ugt2b35, Ugt1a10, Ugt1a7c, Ugt1a5, Ugt1a9, Ugt1a6b, Ugt1a1, Ugt2a2, Ugt1a8, Ugt2b1, Ugt2a3, Ugt2a1, Ugt1a6a.
  Progesterone <=> 20alpha-Hydroxy-4-pregnen-3-one. 20alpha-Hydroxy-4-pregnen-3-one + NAD+ <=> Progesterone + NADH + H+ (R02207, EC 1.1.1.149). Catalysed by 20alpha/3alpha-hydroxysteroid dehydrogenase / dihydrodiol dehydrogenase: Akr1c21 (77337); 20alpha-hydroxysteroid dehydrogenase: Akr1c18 (105349).
  Progesterone <=> 20alpha-Hydroxy-4-pregnen-3-one. 20alpha-Hydroxy-4-pregnen-3-one + NADP+ <=> Progesterone + NADPH + H+ (R02209, EC 1.1.1.149). Catalysed by 20alpha/3alpha-hydroxysteroid dehydrogenase / dihydrodiol dehydrogenase: Akr1c21; 20alpha-hydroxysteroid dehydrogenase: Akr1c18.
  Progesterone <=> 5beta-Pregnane-3,20-dione. 5beta-Pregnane-3,20-dione + Acceptor <=> Progesterone + Reduced acceptor (R02215, EC 1.3.99.6). Catalysed by 3-oxo-5-beta-steroid 4-dehydrogenase: Akr1d1.
  Progesterone <=> 11beta-Hydroxyprogesterone. Progesterone + 2 Reduced ferredoxin + Oxygen + 2 H+ <=> 11beta-Hydroxyprogesterone + 2 Oxidized ferredoxin + H2O (R02218, EC 1.14.15.4). Catalysed by steroid 11beta-monooxygenase: Cyp11b1, Cyp11b2.
  11beta-Hydroxyprogesterone <=> Corticosterone. 11beta-Hydroxyprogesterone + [Reduced NADPH---hemoprotein reductase] + Oxygen <=> Corticosterone + [Oxidized NADPH---hemoprotein reductase] + H2O (R03849, EC 1.14.14.16). Catalysed by steroid 21-monooxygenase: Cyp21a1.
  Progesterone <=> 5beta-Pregnane-3,20-dione. Progesterone + NADPH + H+ <=> 5beta-Pregnane-3,20-dione + NADP+ (R02219, EC 1.3.1.3). Catalysed by 3-oxo-5-beta-steroid 4-dehydrogenase: Akr1d1.
  Dehydroepiandrosterone <=> Dehydroepiandrosterone sulfate. Dehydroepiandrosterone sulfate + H2O <=> Dehydroepiandrosterone + Sulfate (R03404, EC 3.1.6.2). Catalysed by steryl-sulfatase: Sts.
  Dehydroepiandrosterone <=> Dehydroepiandrosterone sulfate. 3'-Phosphoadenylyl sulfate + Dehydroepiandrosterone <=> Adenosine 3',5'-bisphosphate + Dehydroepiandrosterone sulfate (R03405, EC 2.8.2.2). Catalysed by alcohol sulfotransferase: Sult2b1.
  Estrone <=> Estrone 3-sulfate. 3'-Phosphoadenylyl sulfate + Estrone <=> Adenosine 3',5'-bisphosphate + Estrone 3-sulfate (R02350, EC 2.8.2.4). Catalysed by estrone sulfotransferase: Sult1e1 (20860).
  Estrone <=> Estradiol-17beta. Estradiol-17beta + NAD+ <=> Estrone + NADH + H+ (R02352, EC 1.1.1.62). Catalysed by 17beta-estradiol 17-dehydrogenase: Hsd17b1 (15485); 17beta-estradiol 17-dehydrogenase / very-long-chain 3-oxoacyl-CoA reductase: Hsd17b12 (56348); 17beta-estradiol 17-dehydrogenase / 3alpha(17beta)-hydroxysteroid dehydrogenase (NAD+): Hsd17b2; 17beta-estradiol 17-dehydrogenase / all-trans-retinol dehydrogenase (NAD+) / 3alpha(17beta)-hydroxysteroid dehydrogenase (NAD+): Hsd17b6; 17beta-estradiol 17-dehydrogenase / 3alpha(17beta)-hydroxysteroid dehydrogenase (NAD+) / 3-oxoacyl-[acyl-carrier protein] reductase alpha subunit: Hsd17b8; 17beta-estradiol 17-dehydrogenase / 3beta-hydroxysteroid 3-dehydrogenase: Hsd17b7.
  Estradiol-17beta <=> 19-Oxotestosterone. 19-Oxotestosterone + Oxygen + [Reduced NADPH---hemoprotein reductase] <=> Estradiol-17beta + Formate + [Oxidized NADPH---hemoprotein reductase] + H2O (R03087, EC 1.14.14.14). Catalysed by aromatase: Cyp19a1.

This pathway is Metabolic pathways - Mus musculus (house mouse).
KEGG pathway mmu01100
